1781.90 (emmamglass/ProbioticsAndWomensHealth): C5-Branched dibasic acid metabolism
Organism: Mycobacterium marinum
5 reactions and 10 genes.
The model file names no subsystems; reactions are grouped by the subsystem or pathway that their identifiers have in BiGG, VMH, KEGG or MetaCyc, so a group may be only a fragment of its pathway.
Identifiers like app:CAP2UW1_2506 are KEGG genes, often of other species, which seem to stand in for this genome's matching genes.

1. Succinyl-CoA:citramalate CoA-transferase (rxn02258_c), EC 2.8.3.7
   Succinyl-CoA + S-Citramalate ⇌ Succinate + L-Citramalyl-CoA  (cytosol)
   Genes: app:CAP2UW1_2506 or acr:Acry_2578 or aef:GEV26_09330

2. Succinyl-CoA:citramalate CoA-transferase (rxn01734_c), EC 2.8.3.20, 2.8.3.7
   Itaconate + Succinyl-CoA ⇌ Itaconyl-CoA + Succinate  (cytosol)
   Genes: acr:Acry_2578 or aef:GEV26_09330 or mmi:MMAR_4160

3. Itaconate--CoA ligase (ADP-forming) (rxn30152_c), EC 6.2.1.5
   ATP + CoA + Itaconate ⇌ ADP + Phosphate + Itaconyl-CoA  (cytosol)
   Genes: mmi:MMAR_4550 or mmae:MMARE11_43620

4. (3S)-Citramalyl-Coa Hydro-Lyase (Itaconyl-Coa-Forming) (rxn01805_c), EC 4.2.1.56
   L-Citramalyl-CoA ⇌ H2O + Itaconyl-CoA  (cytosol)
   Genes: moy:CVS54_01932 or mmi:MMAR_4159

5. (3S)-Citramalyl-Coa Pyruvate-Lyase (Acetyl-Coa-Forming) (rxn00177_c), EC 4.1.3.24, 4.1.3.25
   L-Citramalyl-CoA ⇌ Pyruvate + Acetyl-CoA  (cytosol)
   Genes: mmi:MMAR_4158 or bho:D560_1018